# Biosynthesis of cofactors - Scyliorhinus torazame (cloudy catshark)
KEGG pathway stoz01240
Organism: Scyliorhinus torazame (cloudy catshark) (Eukaryotes > Animals > other Vertebrates > Cartilaginous fishes)
Projected from a reference pathway through KEGG orthologs, so not all of it need apply to this organism.
Only part of this genome's gene assignments is listed here.
Class: Pathway map

Adenine ribonucleotide biosynthesis, IMP => ADP,ATP (module M00049, partly present)
1. IMP => N6-(1,2-Dicarboxyethyl)-AMP. GTP + IMP + L-Aspartate <=> GDP + Orthophosphate + N6-(1,2-Dicarboxyethyl)-AMP (R01135, EC 6.3.4.4). Catalysed by adenylosuccinate synthase: adss1 (140402158), adss2 (140427205).
2. N6-(1,2-Dicarboxyethyl)-AMP => AMP. Reaction R01083.
3. AMP => ADP. ATP + AMP <=> 2 ADP (R00127, EC 2.7.4.3). Catalysed by adenylate kinase: ak6 (140429329).
4. ADP => ATP. Reaction R00331.

Further reactions
Nicotinate D-ribonucleotide => Deamino-NAD+. ATP + Nicotinate D-ribonucleotide <=> Diphosphate + Deamino-NAD+ (R03005, EC 2.7.7.1, 2.7.7.18). Catalysed by nicotinamide mononucleotide adenylyltransferase: nmnat2 (140426440).
Deamino-NAD+ => NAD+. ATP + Deamino-NAD+ + L-Glutamine + H2O <=> AMP + Diphosphate + NAD+ + L-Glutamate (R00257, EC 6.3.5.1). Catalysed by NAD+ synthase (glutamine-hydrolysing): 140384746.
D-Mannose 6-phosphate <=> D-Mannose 1-phosphate (R01818, EC 5.4.2.8). Catalysed by phosphomannomutase: pmm2 (140394243).
D-Mannose 1-phosphate => GDP-mannose. GTP + D-Mannose 1-phosphate <=> Diphosphate + GDP-mannose (R00885, EC 2.7.7.13). Catalysed by mannose-1-phosphate guanylyltransferase: gmppb (140388223).
D-Glucose 1-phosphate => UDP-glucose. UTP + D-Glucose 1-phosphate <=> Diphosphate + UDP-glucose (R00289, EC 2.7.7.9). Catalysed by UTP--glucose-1-phosphate uridylyltransferase: ugp2b (140422176).
UDP-glucose => UDP-glucuronate. UDP-glucose + H2O + 2 NAD+ <=> UDP-glucuronate + 2 NADH + 2 H+ (R00286, EC 1.1.1.22). Catalysed by UDPglucose 6-dehydrogenase: ugdh (140408837), 140427177.
L-Glutamine => Carbamoyl phosphate. 2 ATP + L-Glutamine + HCO3- + H2O <=> 2 ADP + Orthophosphate + L-Glutamate + Carbamoyl phosphate (R00575, EC 6.3.5.5). Catalysed by carbamoyl-phosphate synthase / aspartate carbamoyltransferase / dihydroorotase: cad (140410649).
Carbamoyl phosphate => N-Carbamoyl-L-aspartate. Carbamoyl phosphate + L-Aspartate <=> Orthophosphate + N-Carbamoyl-L-aspartate (R01397, EC 2.1.3.2). Catalysed by carbamoyl-phosphate synthase / aspartate carbamoyltransferase / dihydroorotase: cad.
N-Carbamoyl-L-aspartate => (S)-Dihydroorotate. (S)-Dihydroorotate + H2O <=> N-Carbamoyl-L-aspartate (R01993, EC 3.5.2.3). Catalysed by carbamoyl-phosphate synthase / aspartate carbamoyltransferase / dihydroorotase: cad.
Molybdopterin => Adenylated molybdopterin. ATP + Molybdopterin <=> Diphosphate + Adenylated molybdopterin (R09726, EC 2.7.7.75). Catalysed by gephyrin: 140396543.
Adenylated molybdopterin => Molybdoenzyme molybdenum cofactor. Adenylated molybdopterin + Molybdate <=> Molybdoenzyme molybdenum cofactor + AMP + H2O (R09735, EC 2.10.1.1). Catalysed by gephyrin: 140396543.
3-Aminopropanal => beta-Alanine. 3-Aminopropanal + NAD+ + H2O <=> beta-Alanine + NADH + H+ (R00904, EC 1.2.1.3). Catalysed by aldehyde dehydrogenase (NAD+): aldh16a1 (140403981).
UTP => CTP. ATP + UTP + Ammonia <=> ADP + Orthophosphate + CTP (R00571, EC 6.3.4.2). Catalysed by CTP synthase: 140411725.
UTP => CTP. ATP + UTP + L-Glutamine + H2O <=> ADP + Orthophosphate + CTP + L-Glutamate (R00573, EC 6.3.4.2). Catalysed by CTP synthase: 140411725.
Tetrahydrofolate => 5,10-Methylenetetrahydrofolate. 5,10-Methylenetetrahydrofolate + Glycine + H2O <=> Tetrahydrofolate + L-Serine (R00945, EC 2.1.2.1). Catalysed by glycine hydroxymethyltransferase: shmt1 (140394133).
L-Glutamate => gamma-L-Glutamyl-L-cysteine. ATP + L-Glutamate + L-Cysteine <=> ADP + Orthophosphate + gamma-L-Glutamyl-L-cysteine (R00894, EC 6.3.2.2). Catalysed by glutamate---cysteine ligase catalytic subunit: gclc (140410467).
Enzyme N6-(dihydrolipoyl)lysine <=> Enzyme N6-(lipoyl)lysine. Enzyme N6-(dihydrolipoyl)lysine + NAD+ <=> Enzyme N6-(lipoyl)lysine + NADH + H+ (R07618, EC 1.8.1.4). Catalysed by dihydrolipoyl dehydrogenase: dld (140388191).
Retinol <=> Retinal. Retinol + NADP+ <=> Retinal + NADPH + H+ (R08379, EC 1.1.1.300). Catalysed by short-chain dehydrogenase/reductase 3: dhrs3b (140392777).
